Cardiolipin Biosynthesis CL(a-13:0/a-25:0/i-14:0/a-13:0) (SMP0045079, PW045983)

Organism: Homo sapiens
Category: Disease

Summary:
Cardiolipin (CL) is an important component of the inner mitochondrial membrane where it constitutes about 20% of the total lipid composition. It is essential for the optimal function of numerous enzymes that are involved in mitochondrial energy metabolism. (Wikipedia) Cardiolipin biosynthesis occurs mainly in the mitochondria, but there also exists an alternative synthesis route for CDP-diacylglycerol that takes place in the endoplasmic reticulum. This second route may supplement this pathway. All membrane-localized enzymes are coloured dark green in the image. First, dihydroxyacetone phosphate (or glycerone phosphate) from glycolysis is used by the cytosolic enzyme glycerol-3-phosphate dehydrogenase [NAD(+)] to synthesize sn-glycerol 3-phosphate. Second, the mitochondrial outer membrane enzyme glycerol-3-phosphate acyltransferase esterifies an acyl-group to the sn-1 position of sn-glycerol 3-phosphate to form 1-acyl-sn-glycerol 3-phosphate (lysophosphatidic acid or LPA). Third, the enzyme 1-acyl-sn-glycerol-3-phosphate acyltransferase converts LPA into phosphatidic acid (PA or 1,2-diacyl-sn-glycerol 3-phosphate) by esterifying an acyl-group to the sn-2 position of the glycerol backbone. PA is then transferred to the inner mitochondrial membrane to continue cardiolipin synthesis. Fourth, magnesium-dependent phosphatidate cytidylyltransferase catalyzes the conversion of PA into CDP-diacylglycerol. Fifth, CDP-diacylglycerol--glycerol-3-phosphate 3-phosphatidyltransferase synthesizes phosphatidylglycerophosphate (PGP). Sixth, phosphatidylglycerophosphatase and protein-tyrosine phosphatase dephosphorylates PGP to form phosphatidylglycerol (PG). Last, cardiolipin synthase catalyzes the synthesis of cardiolipin by transferring a phosphatidyl group from a second CDP-diacylglycerol to PG. It requires a divalent metal cation cofactor. Newly synthesized cardiolipins undergo remodeling, a process carried out by the enzyme tafazzin. A mutated tafazzin gene disrupts this post-synthetic remodeling and causes Barth syndrome (BTHS), an X-linked human disease (PMID: 16973164). BTHS patients seem to lack acyl specificity and consequently, many potential cardiolipin species can exist (PMID: 16226238).

Reactions and transport:
1. NADH + Dihydroxyacetone phosphate + Hydrogen Ion => NAD + Glycerol 3-phosphate; enzyme: Glycerol-3-phosphate dehydrogenase [NAD(+)], cytoplasmic (GPD1)
2. Anteisotridecanoyl-CoA + Glycerol 3-phosphate => Coenzyme A + LPA(a-13:0/0:0); enzyme: Glycerol-3-phosphate acyltransferase 1, mitochondrial (GPAM)
3. Anteisopentacosanoyl-CoA + LPA(a-13:0/0:0) => Coenzyme A + PA(a-13:0/a-25:0); enzyme: 1-acyl-sn-glycerol-3-phosphate acyltransferase epsilon (AGPAT5)
4. Cytidine triphosphate + PA(a-13:0/a-25:0) => CDP-DG(a-13:0/a-25:0) + Pyrophosphate; enzyme: Phosphatidate cytidylyltransferase 2 (CDS2); EC 2.7.7.41
5. CDP-DG(a-13:0/a-25:0) + Glycerol 3-phosphate => PGP(a-13:0/a-25:0) + Cytidine monophosphate; enzyme: CDP-diacylglycerol--glycerol-3-phosphate 3-phosphatidyltransferase, mitochondrial (PGS1); EC 2.7.8.5
6. PGP(a-13:0/a-25:0) + Water => PG(a-13:0/a-25:0) + Phosphate; enzyme: Phosphatidylglycerophosphatase and protein-tyrosine phosphatase 1 (PTPMT1)
7. CDP-DG(i-14:0/a-13:0) + PG(a-13:0/a-25:0) => Cytidine monophosphate + CL(a-13:0/a-25:0/i-14:0/a-13:0); enzyme: Cardiolipin synthase (CRLS1)

Linked pathways:
Glycolysis via Dihydroxyacetone phosphate

Proteins:
Phosphatidate cytidylyltransferase 2 (CDS2, O95674); Cardiolipin synthase (CRLS1, Q9UJA2); CDP-diacylglycerol--glycerol-3-phosphate 3-phosphatidyltransferase, mitochondrial (PGS1, Q32NB8); Glycerol-3-phosphate acyltransferase 1, mitochondrial (GPAM, Q9HCL2); Glycerol-3-phosphate dehydrogenase [NAD(+)], cytoplasmic (GPD1, P21695); Phosphatidylglycerophosphatase and protein-tyrosine phosphatase 1 (PTPMT1, Q8WUK0); 1-acyl-sn-glycerol-3-phosphate acyltransferase epsilon (AGPAT5, Q9NUQ2)

Metabolites:
Anteisopentacosanoyl-CoA; Anteisotridecanoyl-CoA; CDP-DG(a-13:0/a-25:0); CDP-DG(i-14:0/a-13:0); CL(a-13:0/a-25:0/i-14:0/a-13:0); Coenzyme A; Cytidine monophosphate; Cytidine triphosphate; Dihydroxyacetone phosphate; Glycerol 3-phosphate; Hydrogen Ion; LPA(a-13:0/0:0); NAD; NADH; PA(a-13:0/a-25:0); PG(a-13:0/a-25:0); PGP(a-13:0/a-25:0); Phosphate; Pyrophosphate; Water

References:
PMID 16678169, PMID 21173190, PMID 22409430, PMID 18238778, PMID 16460752, PMID 24549054, PMID 7772607, PMID 14702039, PMID 17974005